Secondary transporters in an organism or community that the file does not name
Subsystem of GCF_027695885.1 (pascalaldo/bigg_models_data), a genome-scale metabolic model of an organism or community that the file does not name. It holds 10 reactions and 7 genes.
The model file names no subsystems; reactions are grouped by the subsystem or pathway that their identifiers have in BiGG, VMH, KEGG or MetaCyc, so a group may be only a fragment of its pathway.

1. CELBt2
   Cellobiose [extracellular space] + H+ [extracellular space] -> Cellobiose [cytosol] + H+ [cytosol]
   Genes: CLOINNGCF_027695885_08665

2. Chorismate transport inout via proton symport
   Chorismate [extracellular space] + H+ [extracellular space] -> Chorismate [cytosol] + H+ [cytosol]
   MetaNetX MNXR96710

3. GALt2_3
   Beta D-Galactose [extracellular space] + H+ [extracellular space] -> Beta D-Galactose [cytosol] + H+ [cytosol]
   Genes: CLOINNGCF_027695885_08665

4. GLCAt2
   Alpha D-glucose [extracellular space] + H+ [extracellular space] -> Alpha D-glucose [cytosol] + H+ [cytosol]
   Genes: CLOINNGCF_027695885_08665

5. MALt3r
   H+ [extracellular space] + L-Malate [cytosol] -> H+ [cytosol] + L-Malate [extracellular space]
   Genes: CLOINNGCF_027695885_15345 or CLOINNGCF_027695885_17395

6. NAt6
   H+ [extracellular space] + Sodium [extracellular space] -> H+ [cytosol] + Sodium [cytosol]
   Genes: CLOINNGCF_027695885_15585

7. D sorbitol transport in via proton symport
   H+ [extracellular space] + D-Sorbitol [extracellular space] -> H+ [cytosol] + D-Sorbitol [cytosol]
   Genes: CLOINNGCF_027695885_08665
   MetaNetX MNXR104291

8. XANt3
   Uracil [extracellular space] + Xanthine [extracellular space] -> Uracil [cytosol] + Xanthine [cytosol]
   Genes: CLOINNGCF_027695885_17855

9. Major Facilitator(MFS) TCDB:2.A.18.6.3
   L-Aspartate [extracellular space] + Sodium [extracellular space] -> L-Aspartate [cytosol] + Sodium [cytosol]
   Genes: CLOINNGCF_027695885_09000
   MetaNetX MNXR96086

10. Major Facilitator(MFS) TCDB:2.A.1.14.6
   Sodium [extracellular space] + Phosphate [extracellular space] -> Sodium [cytosol] + Phosphate [cytosol]
   Genes: CLOINNGCF_027695885_20275
   MetaNetX MNXR102849

Genes: CLOINNGCF_027695885_08665, CLOINNGCF_027695885_15345, CLOINNGCF_027695885_17395, CLOINNGCF_027695885_15585, CLOINNGCF_027695885_17855, CLOINNGCF_027695885_09000, CLOINNGCF_027695885_20275